Biosynthesis of nucleotide sugars - Helicobacter pylori 52
KEGG pathway hpz01250
Organism: Helicobacter pylori 52 (Prokaryotes > Bacteria > Campylobacterota > Helicobacter)
Derived from the reference map by orthology, which does not show that the pathway is active here.
Class: Pathway map

UDP-MurNAc biosynthesis, Fru-6P => UDP-MurNAc (module M00995, complete in this genome):
1. D-Fructose 6-phosphate => D-Glucosamine 6-phosphate. L-Glutamine + D-Fructose 6-phosphate <=> L-Glutamate + D-Glucosamine 6-phosphate (R00768, EC 2.6.1.16). Catalysed by glutamine---fructose-6-phosphate transaminase (isomerizing): glmS (HPKB_1433).
2. D-Glucosamine 6-phosphate => alpha-D-Glucosamine 1-phosphate. alpha-D-Glucosamine 1-phosphate <=> D-Glucosamine 6-phosphate (R02060, EC 5.4.2.10). Catalysed by phosphoglucosamine mutase: HPKB_0088.
3. alpha-D-Glucosamine 1-phosphate => N-Acetyl-alpha-D-glucosamine 1-phosphate. Acetyl-CoA + alpha-D-Glucosamine 1-phosphate <=> CoA + N-Acetyl-alpha-D-glucosamine 1-phosphate (R05332, EC 2.3.1.157). Catalysed by bifunctional UDP-N-acetylglucosamine pyrophosphorylase / glucosamine-1-phosphate N-acetyltransferase: glmU (HPKB_0665).
4. N-Acetyl-alpha-D-glucosamine 1-phosphate => UDP-N-acetyl-alpha-D-glucosamine. UTP + N-Acetyl-alpha-D-glucosamine 1-phosphate <=> Diphosphate + UDP-N-acetyl-alpha-D-glucosamine (R00416, EC 2.7.7.23). Catalysed by bifunctional UDP-N-acetylglucosamine pyrophosphorylase / glucosamine-1-phosphate N-acetyltransferase: glmU.
5. UDP-N-acetyl-alpha-D-glucosamine => UDP-N-acetyl-3-(1-carboxyvinyl)-D-glucosamine. Phosphoenolpyruvate + UDP-N-acetyl-alpha-D-glucosamine <=> UDP-N-acetyl-3-(1-carboxyvinyl)-D-glucosamine + Orthophosphate (R00660, EC 2.5.1.7). Catalysed by UDP-N-acetylglucosamine 1-carboxyvinyltransferase: HPKB_0696.
6. UDP-N-acetyl-3-(1-carboxyvinyl)-D-glucosamine => UDP-N-acetylmuramate. UDP-N-acetylmuramate + NAD+ <=> UDP-N-acetyl-3-(1-carboxyvinyl)-D-glucosamine + NADH + H+ (R03191, EC 1.3.1.98). Catalysed by UDP-N-acetylmuramate dehydrogenase: murB (HPKB_1317). Alternatively: UDP-N-acetylmuramate + NADP+ <=> UDP-N-acetyl-3-(1-carboxyvinyl)-D-glucosamine + NADPH + H+ (R03192, EC 1.3.1.98). Catalysed by UDP-N-acetylmuramate dehydrogenase: murB.

ADP-LDmanHep biosynthesis, sedoheptulose-7P => ADP-LDmanHep (module M00064, complete in this genome):
1. Sedoheptulose 7-phosphate <=> D-glycero-beta-D-manno-Heptose 7-phosphate (R05645, EC 5.3.1.28). Catalysed by D-sedoheptulose 7-phosphate isomerase: HPKB_0492.
2. D-glycero-beta-D-manno-Heptose 7-phosphate => D-glycero-beta-D-manno-Heptose 1,7-bisphosphate. ATP + D-glycero-beta-D-manno-Heptose 7-phosphate <=> ADP + D-glycero-beta-D-manno-Heptose 1,7-bisphosphate (R05646, EC 2.7.1.167). Catalysed by D-beta-D-heptose 7-phosphate kinase / D-beta-D-heptose 1-phosphate adenosyltransferase: waaE (HPKB_0491).
3. D-glycero-beta-D-manno-Heptose 1,7-bisphosphate => D-glycero-beta-D-manno-Heptose 1-phosphate. D-glycero-beta-D-manno-Heptose 1,7-bisphosphate + H2O <=> D-glycero-beta-D-manno-Heptose 1-phosphate + Orthophosphate (R05647, EC 3.1.3.82). Catalysed by D-glycero-D-manno-heptose 1,7-bisphosphate phosphatase: HPKB_0489.
4. D-glycero-beta-D-manno-Heptose 1-phosphate => ADP-D-glycero-beta-D-manno-heptose. ATP + D-glycero-beta-D-manno-Heptose 1-phosphate <=> Diphosphate + ADP-D-glycero-beta-D-manno-heptose (R05644, EC 2.7.7.70). Catalysed by D-beta-D-heptose 7-phosphate kinase / D-beta-D-heptose 1-phosphate adenosyltransferase: waaE.
5. ADP-D-glycero-beta-D-manno-heptose <=> ADP-L-glycero-beta-D-manno-heptose (R05176, EC 5.1.3.20). Catalysed by ADP-L-glycero-D-manno-heptose 6-epimerase: waaD (HPKB_0490).

CMP-KDO biosynthesis, ribulose-5P => CMP-KDO (module M00063, complete in this genome):
1. D-Ribulose 5-phosphate => D-Arabinose 5-phosphate. D-Arabinose 5-phosphate <=> D-Ribulose 5-phosphate (R01530, EC 5.3.1.13). Catalysed by arabinose-5-phosphate isomerase: HPKB_1326.
2. D-Arabinose 5-phosphate => 3-Deoxy-D-manno-octulosonate 8-phosphate. 3-Deoxy-D-manno-octulosonate 8-phosphate + Orthophosphate <=> Phosphoenolpyruvate + D-Arabinose 5-phosphate + H2O (R03254, EC 2.5.1.55). Catalysed by 2-dehydro-3-deoxyphosphooctonate aldolase (KDO 8-P synthase): HPKB_0003.
3. 3-Deoxy-D-manno-octulosonate 8-phosphate => 3-Deoxy-D-manno-octulosonate. 3-Deoxy-D-manno-octulosonate 8-phosphate + H2O <=> 3-Deoxy-D-manno-octulosonate + Orthophosphate (R03350, EC 3.1.3.45). Catalysed by 3-deoxy-D-manno-octulosonate 8-phosphate phosphatase (KDO 8-P phosphatase): HPKB_1493.
4. 3-Deoxy-D-manno-octulosonate => CMP-3-deoxy-D-manno-octulosonate. CTP + 3-Deoxy-D-manno-octulosonate <=> Diphosphate + CMP-3-deoxy-D-manno-octulosonate (R03351, EC 2.7.7.38). Catalysed by 3-deoxy-manno-octulosonate cytidylyltransferase (CMP-KDO synthetase): HPKB_0240.

UDP-Glc biosynthesis, Glc => UDP-Glc (module M00549, complete in this genome):
1. alpha-D-Glucose => alpha-D-Glucose 6-phosphate. ATP + alpha-D-Glucose <=> ADP + alpha-D-Glucose 6-phosphate (R01786, EC 2.7.1.2). Catalysed by glucokinase: glk (HPKB_1033).
2. alpha-D-Glucose 6-phosphate => D-Glucose 1-phosphate. D-Glucose 1-phosphate <=> alpha-D-Glucose 6-phosphate (R00959, EC 5.4.2.2). Catalysed by phosphomannomutase / phosphoglucomutase: HPKB_1211.
3. D-Glucose 1-phosphate => UDP-glucose. UTP + D-Glucose 1-phosphate <=> Diphosphate + UDP-glucose (R00289, EC 2.7.7.9). Catalysed by UTP--glucose-1-phosphate uridylyltransferase: HPKB_0698.

GDP-L-Fuc biosynthesis, GDP-Man => GDP-L-Fuc (module M01016, complete in this genome):
1. GDP-mannose => GDP-4-dehydro-6-deoxy-D-mannose. GDP-mannose <=> GDP-4-dehydro-6-deoxy-D-mannose + H2O (R00888, EC 4.2.1.47). Catalysed by GDPmannose 4,6-dehydratase: gmd (HPKB_1279).
2. GDP-4-dehydro-6-deoxy-D-mannose => GDP-L-fucose. GDP-L-fucose + NADP+ <=> GDP-4-dehydro-6-deoxy-D-mannose + NADPH + H+ (R05692, EC 1.1.1.271). Catalysed by GDP-L-fucose synthase: wbcJ (HPKB_1278).

CMP-Pse5Ac7Ac biosynthesis, UDP-GlcNAc => CMP-Pse5Ac7Ac (module M01007, partly present):
1. UDP-N-acetyl-alpha-D-glucosamine => UDP-2-acetamido-2,6-dideoxy-beta-L-arabino-hexos-4-ulose. UDP-N-acetyl-alpha-D-glucosamine <=> UDP-2-acetamido-2,6-dideoxy-beta-L-arabino-hexos-4-ulose + H2O (R09697, EC 4.2.1.115). Catalysed by UDP-N-acetylglucosamine 4,6-dehydratase: HPKB_0505.
2. UDP-2-acetamido-2,6-dideoxy-beta-L-arabino-hexos-4-ulose => UDP-4-amino-4,6-dideoxy-N-acetyl-beta-L-altrosamine. UDP-4-amino-4,6-dideoxy-N-acetyl-beta-L-altrosamine + 2-Oxoglutarate <=> UDP-2-acetamido-2,6-dideoxy-beta-L-arabino-hexos-4-ulose + L-Glutamate (R09825, EC 2.6.1.92). Catalysed by UDP-4-amino-4,6-dideoxy-L-N-acetyl-beta-L-altrosamine transaminase: HPKB_1017.
3. UDP-4-amino-4,6-dideoxy-N-acetyl-beta-L-altrosamine => UDP-2,4-bis(acetamido)-2,4,6-trideoxy-beta-L-altropyranose. Reaction R09842. No gene is listed for this step.
4. UDP-2,4-bis(acetamido)-2,4,6-trideoxy-beta-L-altropyranose => 2,4-Bis(acetamido)-2,4,6-trideoxy-beta-L-altropyranose. UDP-2,4-bis(acetamido)-2,4,6-trideoxy-beta-L-altropyranose + H2O <=> 2,4-Bis(acetamido)-2,4,6-trideoxy-beta-L-altropyranose + UDP (R09834, EC 3.6.1.57). Catalysed by UDP-2,4-diacetamido-2,4,6-trideoxy-beta-L-altropyranose hydrolase: HPKB_0334.
5. 2,4-Bis(acetamido)-2,4,6-trideoxy-beta-L-altropyranose => Pseudaminic acid. 2,4-Bis(acetamido)-2,4,6-trideoxy-beta-L-altropyranose + Phosphoenolpyruvate + H2O <=> Pseudaminic acid + Orthophosphate (R09841, EC 2.5.1.97). Catalysed by pseudaminic acid synthase: HPKB_0188.
6. Pseudaminic acid => CMP-pseudaminic acid. Pseudaminic acid + CTP <=> CMP-pseudaminic acid + Diphosphate (R09843, EC 2.7.7.81). Catalysed by pseudaminic acid cytidylyltransferase: HPKB_0333.

GDP-D-Rha4N biosynthesis, Fru-6P => GDP-D-Rha4N (module M01006, partly present):
1. D-Fructose 6-phosphate <=> D-Mannose 6-phosphate. Reaction R00772. No gene is listed for this step.
2. D-Mannose 6-phosphate <=> D-Mannose 1-phosphate (R01818, EC 5.4.2.8). Catalysed by phosphomannomutase / phosphoglucomutase: HPKB_1211.
3. D-Mannose 1-phosphate => GDP-mannose. GTP + D-Mannose 1-phosphate <=> Diphosphate + GDP-mannose (R00885, EC 2.7.7.13). Catalysed by mannose-1-phosphate guanylyltransferase: manC (HPKB_1280).
4. GDP-mannose => GDP-4-dehydro-6-deoxy-D-mannose. Reaction R00888 (gmd), as in step 1 of module M01016.
5. GDP-4-dehydro-6-deoxy-D-mannose => GDP-4-amino-4,6-dideoxy-alpha-D-mannose. Reaction R10460. No gene is listed for this step.

GDP-DDmanHep biosynthesis, sedoheptulose-7P => GDP-DDmanHep (module M01028, partly present):
1. Sedoheptulose 7-phosphate <=> D-glycero-alpha-D-manno-Heptose 7-phosphate (R09769, EC 5.3.1.28). Catalysed by D-sedoheptulose 7-phosphate isomerase: HPKB_0492.
2. D-glycero-alpha-D-manno-Heptose 7-phosphate => D-glycero-alpha-D-manno-Heptose 1,7-bisphosphate. Reaction R09770. No gene is listed for this step.
3. D-glycero-alpha-D-manno-Heptose 1,7-bisphosphate => D-glycero-alpha-D-manno-Heptose 1-phosphate. D-glycero-alpha-D-manno-Heptose 1,7-bisphosphate + H2O <=> D-glycero-alpha-D-manno-Heptose 1-phosphate + Orthophosphate (R09771, EC 3.1.3.83). Catalysed by D-glycero-D-manno-heptose 1,7-bisphosphate phosphatase: HPKB_0489.
4. D-glycero-alpha-D-manno-Heptose 1-phosphate => GDP-D-glycero-alpha-D-manno-heptose. Reaction R09772. No gene is listed for this step.

Further reactions:
UDP-N-acetyl-2-amino-2-deoxy-D-glucuronate => UDP-2-acetamido-2-deoxy-alpha-D-ribo-hex-3-uluronate. UDP-N-acetyl-2-amino-2-deoxy-D-glucuronate + NAD+ <=> UDP-2-acetamido-2-deoxy-alpha-D-ribo-hex-3-uluronate + NADH + H+ (R10140, EC 1.1.1.335). Catalysed by UDP-N-acetyl-2-amino-2-deoxyglucuronate dehydrogenase: HPKB_0669.
UDP-glucose <=> UDP-alpha-D-galactose (R00291, EC 5.1.3.2). Catalysed by UDP-glucose 4-epimerase: HPKB_1023.
alpha-D-Glucose 6-phosphate <=> D-Fructose 6-phosphate (R13199, EC 5.3.1.9). Catalysed by glucose-6-phosphate isomerase: HPKB_1096.

Modules complete in this genome:
CMP-KDO biosynthesis, ribulose-5P => CMP-KDO (M00063)
ADP-LDmanHep biosynthesis, sedoheptulose-7P => ADP-LDmanHep (M00064)
UDP-Glc biosynthesis, Glc => UDP-Glc (M00549)
UDP-GlcNAc biosynthesis, prokaryotes, Fru-6P => UDP-GlcNAc (M00909)
UDP-MurNAc biosynthesis, Fru-6P => UDP-MurNAc (M00995)
GDP-L-Fuc biosynthesis, GDP-Man => GDP-L-Fuc (M01016)
